Citric Acid Cycle in an organism or community that the file does not name
Subsystem of B_obeum (behzadk/ParaGEM), a genome-scale metabolic model of an organism or community that the file does not name. It holds 8 reactions and 7 genes.
The model file names no subsystems; reactions are grouped by the subsystem or pathway that their identifiers have in BiGG, VMH, KEGG or MetaCyc, so a group may be only a fragment of its pathway.

1. Citrate synthase (CS), EC 2.3.3.3
   Acetyl-CoA + H2O + Oxaloacetate => Citrate + CoA + H+  (cytosol)
   Genes: EDM88902_1

2. Aconitase (ACONT), EC 4.2.1.3
   Citrate <=> Isocitrate  (cytosol)
   Genes: EDM89356_1 or (EDM88385_1 and EDM88388_1)

3. Aconitase (half-reaction B, Isocitrate hydro-lyase) (ACONTb), EC 4.2.1.3
   Cis-Aconitate + H2O <=> Isocitrate  (cytosol)
   Genes: EDM89356_1

4. Isocitrate dehydrogenase (NADP) (ICDHyr), EC 1.1.1.42
   Isocitrate + NADP+ <=> 2-Oxoglutarate + CO2 + NADPH  (cytosol)
   Genes: EDM86210_1

5. Aconitase (half-reaction A, Citrate hydro-lyase) (ACONTa), EC 4.2.1.3
   Citrate <=> Cis-Aconitate + H2O  (cytosol)
   Genes: EDM89356_1

6. Fumarase (FUM), EC 4.2.1.2
   Fumarate + H2O <=> L-Malate  (cytosol)
   Genes: EDM86252_1 and EDM86253_1

7. Fumarate reductase (FRD2)
   Fumarate + Menaquinol 8 => Menaquinone 8 + Succinate  (cytosol)

8. Succinyl-CoA synthetase (ADP-forming) (SUCOAS), EC 6.2.1.5
   ATP + CoA + Succinate <=> ADP + Phosphate + Succinyl-CoA  (cytosol)